# beta-Alanine metabolism - Clavispora lusitaniae ATCC 42720
KEGG pathway clu00410
Organism: Clavispora lusitaniae ATCC 42720 (Eukaryotes > Fungi > Ascomycetes > Pichiomycetes)
Projected from a reference pathway through KEGG orthologs, so not all of it need apply to this organism.
Class: Metabolism > Metabolism of other amino acids

## Malonate semialdehyde pathway, propanoyl-CoA => acetyl-CoA (module M00013, complete in this genome)
1. Propanoyl-CoA <=> Propenoyl-CoA. Propanoyl-CoA + Oxygen <=> Propenoyl-CoA + Hydrogen peroxide (R12356, EC 1.3.3.6). Catalysed by acyl-CoA oxidase: CLUG_00156, CLUG_00696, CLUG_00697.
2. Propenoyl-CoA <=> 3-Hydroxypropionyl-CoA. 3-Hydroxypropionyl-CoA <=> Propenoyl-CoA + H2O (R03045, EC 4.2.1.-). Catalysed by multifunctional beta-oxidation protein: CLUG_01348.
3. 3-Hydroxypropionyl-CoA <=> 3-Hydroxypropanoate. 3-Hydroxypropanoate + CoA <=> 3-Hydroxypropionyl-CoA + H2O (R03158, EC 3.1.2.4). Catalysed by 3-hydroxyisobutyryl-CoA hydrolase: CLUG_04032.
4. 3-Hydroxypropanoate <=> 3-Oxopropanoate. 3-Hydroxypropanoate + NAD+ <=> 3-Oxopropanoate + NADH + H+ (R01608, EC 1.1.1.59). Catalysed by 3-hydroxyisobutyrate/3-hydroxypropionate dehydrogenase: CLUG_05312.
5. 3-Oxopropanoate => Acetyl-CoA. 3-Oxopropanoate + CoA + NAD+ <=> Acetyl-CoA + CO2 + NADH + H+ (R00705, EC 1.2.1.18, 1.2.1.27). Catalysed by malonate-semialdehyde dehydrogenase (acetylating) / methylmalonate-semialdehyde dehydrogenase: CLUG_04511. Alternatively: 3-Oxopropanoate + CoA + NADP+ <=> Acetyl-CoA + CO2 + NADPH + H+ (R00706, EC 1.2.1.18). Catalysed by malonate-semialdehyde dehydrogenase (acetylating) / methylmalonate-semialdehyde dehydrogenase: CLUG_04511.

## Further reactions
* beta-Alanine <=> 3-Oxopropanoate. beta-Alanine + 2-Oxoglutarate <=> 3-Oxopropanoate + L-Glutamate (R00908, EC 2.6.1.19). Catalysed by 4-aminobutyrate aminotransferase / (S)-3-amino-2-methylpropionate transaminase: CLUG_05140, CLUG_01091.
* beta-Alanine => Pantothenate. ATP + (R)-Pantoate + beta-Alanine <=> AMP + Diphosphate + Pantothenate (R02473, EC 6.3.2.1). Catalysed by pantoate--beta-alanine ligase: CLUG_05198.
* L-Aspartate => beta-Alanine. L-Aspartate <=> beta-Alanine + CO2 (R00489, EC 4.1.1.15). Catalysed by glutamate decarboxylase: CLUG_01331, CLUG_05892.
* 5,6-Dihydrouracil <=> 3-Ureidopropionate. 5,6-Dihydrouracil + H2O <=> 3-Ureidopropionate (R02269, EC 3.5.2.2). Catalysed by dihydropyrimidinase: CLUG_05584.
* Spermine => Spermidine + 3-Aminopropanal. Spermine + Oxygen + H2O <=> Spermidine + 3-Aminopropanal + Hydrogen peroxide (R09076, EC 1.5.3.17). Catalysed by polyamine oxidase: CLUG_02198, CLUG_02138.
* 3-Aminopropanal => beta-Alanine. 3-Aminopropanal + NAD+ + H2O <=> beta-Alanine + NADH + H+ (R00904, EC 1.2.1.3). Catalysed by aldehyde dehydrogenase (NAD+): CLUG_04537, CLUG_02094, CLUG_03192.
* 4-Aminobutyraldehyde => 4-Aminobutanoate. 4-Aminobutyraldehyde + NAD+ + H2O <=> 4-Aminobutanoate + NADH + H+ (R02549, EC 1.2.1.3). Catalysed by aldehyde dehydrogenase (NAD+): CLUG_04537, CLUG_02094, CLUG_03192.
* 1,3-Diaminopropane => 3-Aminopropanal. 1,3-Diaminopropane + Oxygen + H2O <=> 3-Aminopropanal + Ammonia + Hydrogen peroxide (R03139, EC 1.4.3.21). Catalysed by primary-amine oxidase: CLUG_00771, CLUG_05800.
* Spermidine => 3-Aminopropanal. Spermidine + Oxygen + H2O <=> Putrescine + 3-Aminopropanal + Hydrogen peroxide (R09077, EC 1.5.3.17). Catalysed by polyamine oxidase: CLUG_02198, CLUG_02138.

## Modules complete in this genome
* Malonate semialdehyde pathway, propanoyl-CoA => acetyl-CoA (M00013)
